2702.95 (emmamglass/bacterialvaginosis_interactions), a genome-scale metabolic model of Gardnerella vaginalis: subsystems with one or two reactions
The model file names no subsystems; reactions are grouped by the subsystem or pathway that their identifiers have in BiGG, VMH, KEGG or MetaCyc, so a group may be only a fragment of its pathway.
Gene identifiers with a prefix, such as cvt:B843_02680, appear to be sequence matches in KEGG and can belong to other species.

- 4-Carboxymuconolactone + H+ => CO2 + 3-oxoadipate-enol-lactone in the cytosol. 4-Carboxymuconolactone carboxy-lyase (EC 4.1.1.44), encoded by cvt:B843_02680 or col:AM608_10115.
- 3-oxoadipate-enol-lactone + H2O <=> 3-Oxoadipate + H+ in the cytosol. 4-Carboxymethylbut-3-en-4-olide enol-lactonohydrolase (EC 3.1.1.24), encoded by psos:POS17_1549.
Subsystem: Benzoate degradation

- 3-Ketolactose + H2O <=> 3-Keto-beta-D-galactose + beta-D-Glucose in the cytosol. 3-Ketolactose Hydrolase (EC 3.2.1.23), encoded by bde:BDP_0222 or bdn:BBDE_1563.
Subsystem: lactose degradation II

- Molybdopterin + ATP <=> 5'-O-{[({[(5aR,8R,9aR)-2-amino-4-oxo-6-sulfanyl-7-sulfido-3,5,5a,8,9a,10-hexahydro-4H-pyrano[3,2-g]pteridin-8-yl]methoxy}phosphinato)oxy]phosphinato}adenosine + PPi in the cytosol. ATP:molybdopterin adenylyltransferase (EC 2.7.7.75), encoded by rpne:NCTC8284_03738.
- Molybdate + H+ + 5'-O-{[({[(5aR,8R,9aR)-2-amino-4-oxo-6-sulfanyl-7-sulfido-3,5,5a,8,9a,10-hexahydro-4H-pyrano[3,2-g]pteridin-8-yl]methoxy}phosphinato)oxy]phosphinato}adenosine <=> Mo-molybdopterin + H2O + AMP in the cytosol. Adenylyl-Molybdopterin:Molybdate Molybdate Transferase (Amp-Forming) (EC 2.10.1.1), encoded by iva:Isova_2221 or lxl:KDY119_02433 or aai:AARI_04680.
Subsystem: molybdenum cofactor biosynthesis

- Undecaprenylphosphate + UDP-N-acetylglucosamine <=> Undecaprenyl diphospho N-acetyl-glucosamine + UMP in the cytosol. Udp-N-Acetyl-D-Glucosamine:Undecaprenyl-Phosphate N-Acetyl-D-Glucosamine Phosphotransferase (EC 2.7.8.33), encoded by badl:BADO_0464.
Subsystem: enterobacterial common antigen biosynthesis

- Acrylamide + H2O => Acrylate + NH3 in the cytosol. Acrylamidase (EC 3.5.1.4), encoded by lagg:B0E33_10030 or vei:Veis_0353.
Subsystem: Styrene degradation

- (4S,7R)-4-Isopropenyl-7-methyl-2-oxo-oxepanone + H2O => (3S)-6-Hydroxy-3-isopropenyl-heptanoate + H+ in the cytosol. 4-isopropenyl-7-methyloxepan-2-one lactonohydrolase (EC 3.1.1.83), encoded by pdo:PSDT_0042.
Subsystem: Limonene and pinene degradation

- 2-Oxepanone + H2O => 6-Hydroxyhexanoate + H+ in the cytosol. epsilon-Caprolactone lactonohydrolase (EC 3.1.1.-, 3.1.1.17), encoded by pdo:PSDT_0042.
Subsystem: Caprolactam degradation

- H2O + (R)-Prunasin <=> Mandelonitrile + ALPHA-D-GLUCOSE in the cytosol. (R)-Prunasin beta-D-glucohydrolase (EC 3.2.1.118), encoded by now:GBF35_11770 or rgn:RGna_12095 or noa:BKM31_32915 or bde:BDP_2254 or bbrs:BS27_1898 or sij:SCIP_1053 or cej:GC089_06650 or bbrj:B7017_0124 or bsca:BBSC_0825 or pdo:PSDT_0013 or bang:BBAG_1200 or bsca:BBSC_0883 or bast:BAST_0015 or blf:BLIF_1964 or bgx:ESN35_00490 or bde:BDP_1676.
- (R)-Prunasin + ALPHA-D-GLUCOSE <=> (R)-Amygdalin + H2O in the cytosol. amygdalin beta-glucosidase (EC 3.2.1.117), encoded by now:GBF35_11770 or rgn:RGna_12095 or noa:BKM31_32915 or bde:BDP_2254 or bbrs:BS27_1898 or sij:SCIP_1053 or cej:GC089_06650 or bbrj:B7017_0124 or bsca:BBSC_0825 or pdo:PSDT_0013 or bang:BBAG_1200 or bsca:BBSC_0883 or bast:BAST_0015 or blf:BLIF_1964 or bgx:ESN35_00490 or bde:BDP_1676.
Subsystem: Cyanoamino acid metabolism

- beta-D-Glucosyl-2-coumarinate + H2O <=> 2-Coumarinate + beta-D-Glucose in the cytosol. Beta-D-Glucosyl-2-Coumarinate Glucohydrolase (EC 3.2.1.21), encoded by now:GBF35_11770 or rgn:RGna_12095 or noa:BKM31_32915 or bde:BDP_2254 or bbrs:BS27_1898 or sij:SCIP_1053 or cej:GC089_06650 or bbrj:B7017_0124 or bsca:BBSC_0825 or pdo:PSDT_0013 or bang:BBAG_1200 or bsca:BBSC_0883 or bast:BAST_0015 or blf:BLIF_1964 or bgx:ESN35_00490 or bde:BDP_1676.
- 5-Hydroxyferuloyl-CoA + S-Adenosyl-L-methionine <=> Sinapoyl-CoA + S-Adenosyl-homocysteine + H+ in the cytosol. S-Adenosyl-L-Methionine:Caffeoyl-Coa 3-O-Methyltransferase (EC 2.1.1.104), encoded by fae:FAES_4609.
Subsystem: Phenylpropanoid biosynthesis

- L-Alanine <=> D-Alanine in the cytosol. ALAR (EC 5.1.1.1), encoded by aft:BBF96_00295 or sij:SCIP_0890 or clw:CLAC_02295 or rrs:RoseRS_2559.
- 2 D-Alanine + ATP => Ala-Ala + ADP + Phosphate + H+ in the cytosol. ALAALAr (EC 6.3.2.4), encoded by btp:D805_0277 or bast:BAST_1684.
Subsystem: D-Alanine metabolism

- Glu-tRNA(Gln) + H2O + ATP + L-Glutamine <=> Gln-tRNA(Gln) + ADP + Phosphate + L-Glutamate + H+ in the cytosol. Glu-Trna(Gln):L-Glutamine Amido-Ligase(Adp-Forming) (EC 6.3.5.7), encoded by gvg:HMPREF0421_20065 or pdo:PSDT_1031 or bsca:BBSC_0289.
- Asn-tRNA(Asn) + ADP + Phosphate + L-Glutamate + 2 H+ <=> Asp-tRNA(Asn) + H2O + ATP + L-Glutamine in the cytosol. Asp-tRNA(Asn):L-glutamine amido-ligase (ADP-forming) (EC 6.3.5.6), encoded by gvg:HMPREF0421_20065 or pdo:PSDT_1031 or bsca:BBSC_0289.
Subsystem: Aminoacyl-tRNA biosynthesis

- Carbamate + ATP <=> ADP + Carbamoylphosphate in the cytosol. ATP:carbamate phosphotransferase (EC 2.7.2.2), encoded by nis:NIS_0499 or haxi:HAALTHF_04080n or blm:BLLJ_1378 or bbi:BBIF_1245.
- N2 + 16 H2O + 16 ATP + 8 Reducedferredoxin <=> 16 ADP + 16 Phosphate + 2 NH3 + 6 H+ + 8 Oxidizedferredoxin + H2 in the cytosol. reduced ferredoxin:dinitrogen oxidoreductase (ATP-hydrolysing) (EC 1.18.6.1), encoded by cbe:Cbei_1999.
Subsystem: Nitrogen metabolism

- H2O + H+ + 5-Methylthioadenosine <=> 5'-Deoxy-5'-methylthioinosine + NH3 in the cytosol. S-Methyl-5'-Thioadenosine Amidohydrolase (EC 3.5.4.31), encoded by gph:GEMMAAP_04015.
Subsystem: S-methyl-5'-thioadenosine degradation III

- Alkanesulfonate + O2 + FMNH2 <=> RCHO + H2O + FMN + Sulfite in the cytosol. alkanesulfonate, reduced-FMN:oxygen oxidoreductase (EC 1.14.14.5), encoded by pam:PANA_1376.
- H2O + Homocysteine => NH3 + H+ + 2-Oxobutyrate + H2S in the cytosol. L-Homocysteine Hydrogen-Sulfide-Lyase (Deaminating; 2-Oxobutanoate-Forming) (EC 4.4.1.2), no gene assigned.
Subsystem: Sulfur metabolism

- NAD + CoA + Pyruvate <=> NADH + CO2 + Acetyl-CoA in the cytosol. Pyruvate Dehydrogenase (EC 1.2.1.-, 1.2.1.M10, 1.2.4.1), encoded by sij:SCIP_0493.
Subsystem: pyruvate fermentation to acetate and lactate I

- NAD + CoA + 2-Oxoglutarate <=> Succinyl-CoA + NADH + CO2 in the cytosol. 2-Oxoglutarate dehydrogenase complex (EC 1.2.1.M9, 1.2.4.2, 1.8.1.4), encoded by sij:SCIP_0493.
Subsystem: superpathway of cytosolic glycolysis (plants), pyruvate dehydrogenase and TCA cycle

- NADPH + FMN + H+ <=> NADP + FMNH2 in the cytosol. FMN reductase (EC 1.5.1.-, 1.5.1.29, 1.5.1.38), encoded by bpsc:BBPC_1740.
Subsystem: Butirosin and neomycin biosynthesis

- Itaconate + ATP + CoA <=> Itaconyl-CoA + ADP + Phosphate in the cytosol. Itaconate--CoA ligase (ADP-forming) (EC 6.2.1.5), encoded by bcho:BcFMB_07320 or bbp:BBPR_1009.
Subsystem: C5-Branched dibasic acid metabolism

- cis-3-Chloro-2-propene-1-ol + NAD <=> cis-3-Chloroallyl aldehyde + NADH + H+ in the cytosol. cis-3-Chloro-2-propene-1-ol:NAD+ oxidoreductase (EC 1.1.1.1), encoded by gvg:HMPREF0421_20841 or pdo:PSDT_1346 or hya:HY04AAS1_1631 or std:SPPN_10495.
- Ethyne + H2O + ATP + H+ + Reducedferredoxin <=> Ethylene + ADP + Phosphate + Oxidizedferredoxin in the cytosol. Reduced Ferredoxin:Acetylene Oxidoreductase (Atp-Hydrolysing) (EC 1.18.6.1), encoded by cbe:Cbei_1999.
Subsystem: Chloroalkane and chloroalkene degradation

- (2-Naphthyl)methanol + NAD <=> 2-Naphthaldehyde + NADH + H+ in the cytosol. Alcohol:Nad+ Oxidoreductase (EC 1.1.1.1), encoded by gvg:HMPREF0421_20841 or pdo:PSDT_1346 or hya:HY04AAS1_1631 or std:SPPN_10495.
- 1-Naphthalenemethanol + NAD <=> 1-Naphthaldehyde + NADH + H+ in the cytosol. 1-Hydroxymethylnaphthalene:Nad+ Oxidoreductase (EC 1.1.1.1), encoded by gvg:HMPREF0421_20841 or pdo:PSDT_1346 or hya:HY04AAS1_1631 or std:SPPN_10495.
Subsystem: Naphthalene degradation

- Retinol + NAD <=> Retinal + NADH + H+ in the cytosol. Retinol Dehydrogenase (EC 1.1.1.1, 1.1.1.105), encoded by gvg:HMPREF0421_20841 or hya:HY04AAS1_1631 or std:SPPN_10495.
Subsystem: Retinol metabolism

- Dolichyl phosphate + UDP-glucose + H+ <=> Dolichyl beta-D-glucosyl phosphate + UDP in the cytosol. Dolichyl-phosphate beta-glucosyltransferase (EC 2.4.1.117), encoded by ppd:Ppro_2693.
- GDP-mannose + H+ + Dolichyl phosphate <=> Dolichyl phosphate D-mannose + GDP in the cytosol. GDPmannose:dolichyl-phosphate O-beta-D-mannosyltransferase (EC 2.4.1.83), encoded by dalk:DSCA_11400.
Subsystem: N-Glycan biosynthesis

- Butyryl-CoA + Acetyl-CoA <=> 3-Oxohexanoyl-CoA + CoA in the cytosol. Acetyl-Coa C-Acyltransferase, Putative / 3-Ketoacyl-Coa Thiolase, Putative (EC 2.3.1.16, 2.3.1.9), encoded by sij:SCIP_0384.
Subsystem: Fatty acid elongation

- H+ + H2CO3 <=> H2O + CO2 in the cytosol. Carbonic acid hydro-lyase (EC 4.2.1.1), encoded by pdo:PSDT_1417.
Subsystem: cyanate degradation

- BIOT + ATP => Biotinyl-5-AMP + PPi in the cytosol. Biotin:CoA ligase (AMP-forming) (EC 6.2.1.11, 6.3.4.10, 6.3.4.11), encoded by nja:NSJP_2971.
- Apo-[carboxylase] + Biotinyl-5-AMP <=> Holo-[carboxylase] + AMP + 2 H+ in the cytosol. Biotinyl-5'-AMP:apo-[carboxylase] ligase (AMP-forming) (EC 6.3.4.10, 6.3.4.11, 6.3.4.15), encoded by nja:NSJP_2971.
Subsystem: Biotin metabolism

- NH3 + Toxopyrimidine => (4-amino-2-methylpyrimidin-5-yl)methanaminium + H2O + H+ in the cytosol. 4-amino-5-aminomethyl-2-methylpyrimidine aminohydrolase (EC 3.5.99.2), encoded by bly:A2T55_03760 or ruk:A4V00_18115.
Subsystem: base-degraded thiamine salvage

- 5-Fluoromuconolactone + H2O <=> F- + 2 H+ + Maleylacetate in the cytosol. 5-fluoromuconolactone lactonohydrolase (EC 3.1.1.45), encoded by llu:AKJ09_01258.
- 4-Fluoromuconolactone + H2O <=> 2 H+ + F- + Maleylacetate in the cytosol. 4-fluoromuconolactone lactonohydrolase (EC 3.1.1.45), encoded by llu:AKJ09_01258.
Subsystem: Fluorobenzoate degradation

- 2-Chloro-5-methyl-cis-dienelactone + H2O <=> 2-Chloro-5-methylmaleylacetate + H+ in the cytosol. Dienelactone Hydrolase (EC 3.1.1.45), encoded by llu:AKJ09_01258.
- 3-Chloro-2-methylmaleylacetate + H+ => 3-Chloro-2-methyldienelactone + H2O in the cytosol. Dienelactone Hydrolase (EC 3.1.1.45), encoded by llu:AKJ09_01258.
Subsystem: Toluene degradation

- Estrone 3-sulfate + H2O => Estrone + Sulfate + H+ in the cytosol. Estrone 3-sulfate sulfohydrolase (EC 3.1.6.1, 3.1.6.2), encoded by vir:X953_15095.
Subsystem: Steroid hormone biosynthesis

- (R)-Lipoic acid + ATP => PPi + Lipoyl-AMP in the cytosol. ATP:lipoate adenylyltransferase (EC 2.7.7.63), encoded by haa:A5892_02440.
- Lipoyl-AMP + Apoprotein <=> Protein N6-(lipoyl)lysine + AMP + 2 H+ in the cytosol. rxn07585 (EC 2.7.7.63), encoded by haa:A5892_02440.
Subsystem: Lipoic acid metabolism

- Aminofructose 6-phosphate + ribose-5-phosphate <=> Iminoerythrose 4-phosphate + Sedoheptulose7-phosphate in the cytosol. 1-deoxy-1-imino-D-erythrose 4-phosphate synthase (EC 2.2.1.1), encoded by sij:SCIP_0664.
Subsystem: Biosynthesis of ansamycins

- H2O + Acetyl-CoA + Acetoacetyl-CoA => CoA + H+ + HMG-CoA in the cytosol. Hydroxymethylglutaryl Coa Synthase, Mitochondrial (EC 2.3.3.10, 4.1.3.5), encoded by lca:LSEI_1785.
Subsystem: Synthesis and degradation of ketone bodies

- Inositol 1-phosphate + H2O => Phosphate + L-Inositol in the cytosol. 1D-myo-Inositol 1-phosphate phosphohydrolase (EC 3.1.3.25), encoded by bact:AB656_03530.
- Inositol 4-phosphate + H2O => Phosphate + L-Inositol in the cytosol. 1D-myo-Inositol 4-phosphate phosphohydrolase (EC 3.1.3.25), encoded by bact:AB656_03530.
Subsystem: Inositol phosphate metabolism

- UDP-2,3-bis(3-hydroxytetradecanoyl)glucosamine + Lipid X <=> Lipid A disaccharide + UDP in the cytosol. Udp-2,3-Bis(3-Hydroxytetradecanoyl)Glucosamine:2,3-Bis-(3-Hydroxytetradecanoyl)-Alpha-D-Glucosaminyl-1-Phosphate 2,3-Bis(3-Hydroxytetradecanoyl)-Glucosaminyltransferase (EC 2.4.1.182), encoded by bacc:BRDCF_p905.
Subsystem: Lipopolysaccharide biosynthesis

- Hypotaurine + Pyruvate <=> 2-sulfinoacetaldehyde + L-Alanine in the cytosol. rxn42436_c (EC 2.6.1.77), no gene assigned.
- H2O + 2-sulfinoacetaldehyde <=> Acetaldehyde + Sulfite in the cytosol. rxn44232_c, no gene assigned.
Subsystem: hypotaurine degradation

- Dehydrosqualene => 4,4'-Diaponeurosporene + 6 H+ in the cytosol. 4,4'-Diapophytoene:Fad Oxidoreductase (EC 1.3.8.2), no gene assigned.
- 3 FADH2 + 4,4'-Diaponeurosporene => 3 FAD + Dehydrosqualene in the cytosol. 4,4'-Diapophytoene:Fad Oxidoreductase (EC 1.3.8.o), no gene assigned.
Subsystem: Carotenoid biosynthesis

- NADH + 2 Farnesyldiphosphate => Supraene + NAD + 2 PPi + H+ in the cytosol. squalene synthase (EC 2.5.1.21), no gene assigned.
Subsystem: superpathway of ergosterol biosynthesis I

- Glycerol-3-phosphate + strcoa <=> 1-octadecanoyl-sn-glycerol 3-phosphate + CoA in the cytosol. Rxnqt-4383.M (EC 2.3.1.15), no gene assigned.
Subsystem: superpathway of phospholipid biosynthesis I (bacteria)

- Undecaprenyl diphospho N-acetyl-glucosamine + UDP-N-acetyl-D-mannosamine <=> N-Acetyl-beta-D-mannosaminyl-1,4-N-acetyl-D- glucosaminyldiphosphoundecaprenol + UDP in the cytosol. Udp-N-Acetyl-D-Mannosamine:N-Acetyl-Beta-D-Glucosaminyldiphosphoundecaprenol Beta-1,4-N-Acetylmannosaminyltransferase (EC 2.4.1.187), no gene assigned.
Subsystem: poly(ribitol phosphate) wall teichoic acid biosynthesis I (B. subtilis)

- L-Glutamine + ribose-5-phosphate + Glyceraldehyde3-phosphate => 3 H2O + Phosphate + Pyridoxal phosphate + L-Glutamate + H+ in the cytosol. Pyridoxal 5'-Phosphate Synthase (Glutamine Hydrolyzing) (EC 4.3.3.6), no gene assigned.
Subsystem: pyridoxal 5'-phosphate biosynthesis II

- Galactinol + Stachyose <=> L-Inositol + Verbascose in the cytosol. RXN-8284 (EC 2.4.1.-), no gene assigned.
Subsystem: ajugose biosynthesis I (galactinol-dependent)

- 16 H2O + 16 ATP + N2 + 8 Reduced-ferredoxins <=> 16 ADP + 16 Phosphate + 2 NH3 + 6 H+ + H2 + 8 Oxidized-ferredoxins in the cytosol. NITROGENASE-RXN (EC 1.18.6.1), no gene assigned.
Subsystem: nitrogen fixation I (ferredoxin)